One subsystem of AGORA2 Streptococcus agalactiae GB00955, a genome-scale metabolic model of Streptococcus agalactiae GB00955, version 2.01: 5 reactions and 6 genes.

reaction | equation | compartment | EC | gene rule | PMID
L-Glutamate 5-Semialdehyde Dehydratase (Spontaneous) | L-Glutamate 5-semialdehyde -> 1-Pyrroline-5-carboxylate + H2O + H+ | cytosol | - | - | -
Glycine Amidinotransferase, Cytosolic | L-arginine + Glycine <-> guanidinoacetic acid + Ornithine | cytosol | 2.1.4.1 | SAG0369_RS115470 or SAG0369_RS114620 or fsa [WP_000873297.1] or SAG0369_RS114255 | -
ornithine carbamoyltransferase | Carbamoyl phosphate + Ornithine <-> L-citrulline + H+ + phosphate | cytosol | 2.1.3.3 | 1154960.3.1040_21.peg or 1154960.3.980_21.peg | -
Ornithine Decarboxylase | H+ + Ornithine -> CO2 + Putrescine | cytosol | 4.1.1.17 | - | -
Spermidine Synthase | S-Adenosylmethioninamine + Putrescine -> 5-Methylthioadenosine + H+ + Spermidine | cytosol | 2.5.1.16 | - | -

Genes: SAG0369_RS115470, SAG0369_RS114620, fsa, SAG0369_RS114255, 1154960.3.1040_21.peg, 1154960.3.980_21.peg

Subsystem: Urea cycle